Gut microbiome atlas model msp_0277: genome-scale metabolic model of [Eubacterium] sp. CAG:251 / [Clostridium] sp. A254.MGS-251 (metagenomic species pangenome msp_0277)
An automatically built model of a metagenomic species pangenome from the Human Gut Microbiome Atlas. It has no gene rules.

The model has 1601 reactions, 1578 metabolites and 0 genes. Metabolites by compartment: cytosol 1426, boundary 151, extracellularC 1.
The model file names no subsystems; reactions are grouped by the subsystem or pathway that their identifiers have in BiGG, VMH, KEGG or MetaCyc, so a group may be only a fragment of its pathway.

Subsystems (reactions, genes):
- Reactions with no subsystem: 469, 0
- Transport: 162, 0
- Exchange and demand reactions: 141, 0
- Purine metabolism: 63, 0
- Pyrimidine metabolism: 44, 0
- Cysteine and methionine metabolism: 31, 0
- Glycolysis / Gluconeogenesis: 22, 0
- Amino sugar and nucleotide sugar metabolism: 22, 0
- Porphyrin and chlorophyll metabolism: 22, 0
- Pentose and glucuronate interconversions: 22, 0
- Arginine and proline metabolism: 20, 0
- Galactose metabolism: 20, 0
- Phenylalanine, tyrosine and tryptophan biosynthesis: 18, 0
- Fatty acid biosynthesis: 17, 0
- Pentose phosphate pathway: 17, 0
- Terpenoid backbone biosynthesis: 17, 0
- Aminoacyl-tRNA biosynthesis: 17, 0
- Nicotinate and nicotinamide metabolism: 16, 0
- One carbon pool by folate: 16, 0
- Alanine, aspartate and glutamate metabolism: 15, 0
- Lysine biosynthesis: 14, 0
- Glycerophospholipid metabolism: 14, 0
- Starch and sucrose metabolism: 13, 0
- Glycine, serine and threonine metabolism: 13, 0
- Ubiquinone and other terpenoid-quinone biosynthesis: 13, 0
- Glycerolipid metabolism: 13, 0
- Valine, leucine and isoleucine biosynthesis: 12, 0
- Histidine metabolism: 12, 0
- Pyruvate metabolism: 11, 0
- Citrate cycle (TCA cycle): 11, 0
- Folate biosynthesis: 11, 0
- Thiamine metabolism: 11, 0
- Fructose and mannose metabolism: 11, 0
- Pantothenate and CoA biosynthesis: 10, 0
- Propanoate metabolism: 10, 0
- Drug metabolism - other enzymes: 10, 0
- Glyoxylate and dicarboxylate metabolism: 9, 0
- Phenylalanine metabolism: 9, 0
- Butanoate metabolism: 9, 0
- Inositol phosphate metabolism: 9, 0
- Peptidoglycan biosynthesis: 9, 0
- Streptomycin biosynthesis: 8, 0
- Tryptophan metabolism: 8, 0
- Primary bile acid biosynthesis: 8, 0
- Vitamin B6 metabolism: 7, 0
- Valine, leucine and isoleucine degradation: 7, 0
- Methane metabolism: 6, 0
- Riboflavin metabolism: 5, 0
- Fatty Acid Degradation: 5, 0
- Lysine degradation: 5, 0
- Sulfur metabolism: 5, 0
- Sphingolipid metabolism: 5, 0
- Ascorbate and aldarate metabolism: 5, 0
- Chloroalkane and chloroalkene degradation: 5, 0
- D-Alanine metabolism: 4, 0
- Steroid hormone biosynthesis: 4, 0
- Nitrogen metabolism: 3, 0
- Taurine and hypotaurine metabolism: 3, 0
- D-Glutamine and D-glutamate metabolism: 3, 0
- Glutathione metabolism: 3, 0
- Biotin metabolism: 3, 0
- Toluene degradation: 3, 0
- Tyrosine metabolism: 3, 0
- D-Arginine and D-ornithine metabolism: 3, 0
- Selenocompound metabolism: 3, 0
- Xylene degradation: 3, 0
- Butirosin and neomycin biosynthesis: 3, 0
- Lipoic acid metabolism: 3, 0
- alpha-Linolenic acid metabolism: 3, 0
- Nitrotoluene degradation: 3, 0
- Synthesis and degradation of ketone bodies: 2, 0
- beta-Alanine metabolism: 2, 0
- Carbon fixation in photosynthetic organisms: 2, 0
- L-idonate degradation: 2, 0
- Retinol metabolism: 2, 0
- Cyanoamino acid metabolism: 2, 0
- Phosphonate and phosphinate metabolism: 2, 0
- Benzoate degradation: 2, 0
- Ether lipid metabolism: 2, 0
- Phenylpropanoid biosynthesis: 2, 0
- Lipopolysaccharide biosynthesis: 2, 0
- Naphthalene degradation: 2, 0
- adenosylcobalamin biosynthesis II (aerobic): 2, 0
- (aminomethyl)phosphonate degradation: 1, 0
- pyruvate fermentation to acetate and lactate I: 1, 0
- superoxide radicals degradation: 1, 0
- glucose and glucose-1-phosphate degradation: 1, 0
- superpathway of chorismate metabolism: 1, 0
- S-methyl-5-thio-alpha-D-ribose 1-phosphate degradation II: 1, 0
- beta-alanine biosynthesis II: 1, 0
- Fatty acid elongation: 1, 0
- succinoglycan biosynthesis: 1, 0
- D-arabinose degradation II: 1, 0
- 4-hydroxyphenylacetate degradation: 1, 0
- sedoheptulose bisphosphate bypass: 1, 0
- L-lysine biosynthesis I: 1, 0
- glycocholate metabolism (bacteria): 1, 0
- methylglyoxal degradation VI: 1, 0
- superpathway of seleno-compound metabolism: 1, 0
- lactose degradation II: 1, 0
- Chlorocyclohexane and chlorobenzene degradation: 1, 0
- Styrene degradation: 1, 0
- Aminobenzoate degradation: 1, 0
- Limonene and pinene degradation: 1, 0
- Polyketide sugar unit biosynthesis: 1, 0
- Biosynthesis of ansamycins: 1, 0
- Metabolism of xenobiotics by cytochrome P450: 1, 0
- colanic acid building blocks biosynthesis: 1, 0
- long-chain fatty acid activation: 1, 0
- N-Glycan biosynthesis: 1, 0
- S-adenosyl-L-methionine cycle I: 1, 0
- Glycosphingolipid biosynthesis - ganglio series: 1, 0
- Penicillin and cephalosporin biosynthesis: 1, 0
- UREA CYCLE: 1, 0
- vancomycin resistance I: 1, 0
- Biosynthesis of unsaturated fatty acids: 1, 0
- superpathway of cytosolic glycolysis (plants), pyruvate dehydrogenase and TCA cycle: 1, 0
- superpathway of branched chain amino acid biosynthesis: 1, 0
- superpathway of phospholipid biosynthesis I (bacteria): 1, 0
- Flavone and flavonol biosynthesis: 1, 0
- Drug metabolism - cytochrome P450: 1, 0
- sulfide oxidation III (persulfide dioxygenase): 1, 0
- ATP biosynthesis: 1, 0
- L-leucine degradation I: 1, 0

Biomass reaction Biomass_Bacteria: 54.613 H2O + 59.98 ATP + 0.001787 NAD + 4.5e-05 NADH + 0.000335 NADPH + 0.000112 NADP + 0.000168 CoA + 0.01128 NH3 + 0.000223 FAD + 0.000223 Pyridoxal phosphate + 0.000223 S-Adenosyl-L-methionine + 0.000279 Acetyl-CoA + 0.2557 L-Glutamate + 0.000223 Heme + 0.003008 Mn2+ + 0.5953 Glycine + 0.003008 Zn2+ + 0.4991 L-Alanine + 0.2091 GTP + 0.3334 L-Lysine + 0.2342 L-Aspartate + 0.000223 GSH + 0.00376 Sulfate + 0.2874 L-Arginine + 0.1298 CTP + 0.2557 L-Glutamine + 0.2097 L-Serine + 0.000223 TPP + 0.003008 Cu2+ + 0.1493 L-Methionine + 0.1401 UTP + 0.004512 Ca2+ + 0.05523 L-Tryptophan + 0.18 L-Phenylalanine + 0.134 L-Tyrosine + 3.1e-05 Malonyl-CoA + 9.8e-05 Succinyl-CoA + 0.08899 L-Cysteine + 0.000223 Tetrahydrofolate + 0.004512 Cl- + 0.4378 L-Leucine + 0.02481 dATP + 0.03327 Putrescine + 0.0921 L-Histidine + 0.000223 5-10-Methylenetetrahydrofolate + 0.2148 L-Proline + 0.2342 L-Asparagine + 0.003008 Co2+ + 0.4119 L-Valine + 0.2465 L-Threonine + 0.000223 10-Formyltetrahydrofolate + 0.000223 Chorismate + 0.000223 Riboflavin + 0.02561 dGTP + 0.007519 Mg + 0.006744 Spermidine + 0.2823 L-Isoleucine + 0.000223 5-Methyltetrahydrofolate + 0.02561 dCTP + 0.02481 TTP + 0.000223 Siroheme + 5.5e-05 Bactoprenyl diphosphate + 0.006767 Fe2+ + 0.006767 fe3 + 0.001345 two linked disacharide tripeptide murein units (uncrosslinked, middle of chain) + 0.000605 two disacharide linked murein units, tripeptide crosslinked tetrapeptide (A2pm->D-ala) (middle of chain) + 0.005381 two linked disacharide tetrapeptide murein units (uncrosslinked, middle of chain) + 0.005448 two disacharide linked murein units, tetrapeptide corsslinked tetrapeptide (A2pm->D-ala) (middle of chain) + 0.000673 three disacharide linked murein units (tetrapeptide crosslinked tetrapeptide (A2pm->D-ala) & tetrapeptide corsslinked tetrapeptide (A2pm->D-ala)) (middle of chain) => 59.81 ADP + 58.8062 Phosphate + 0.7498 PPi + 59.81 H+ + Biomass